283165.4 (emmamglass/PATHGENN), a genome-scale metabolic model of Bartonella quintana str. Toulouse: subsystems with one or two reactions
The model file names no subsystems; reactions are grouped by the subsystem or pathway that their identifiers have in BiGG, VMH, KEGG or MetaCyc, so a group may be only a fragment of its pathway.
Identifiers like lagg:B0E33_10030 are KEGG genes, often of other species, which seem to stand in for this genome's matching genes.

Styrene degradation
- Acrylamide + H2O -> NH3 + Acrylate in the cytosol. Acrylamidase (EC 3.5.1.4), encoded by lagg:B0E33_10030 or vei:Veis_0353.

Drug metabolism - other enzymes
- 6-Thioinosine 5'-monophosphate + H2O + NAD <-> 6-Thioxanthine 5'-monophosphate + NADH + H+ in the cytosol. 6-thioinosine 5'-monophosphate:NAD+ oxidoreductase (EC 1.1.1.205), encoded by bqu:BQ01690 or tsv:DSM104635_02364.
- 6-Thioxanthine 5'-monophosphate + H2O + ATP + L-Glutamine <-> 6-Thioguanosine monophosphate + PPi + AMP + L-Glutamate + 3 H+ in the cytosol. 6-Thioxanthine 5'-Monophosphate:L-Glutamine Amido-Ligase (Amp-Forming) (EC 6.3.5.2), encoded by bqu:BQ12980 or bqu:BQ01710.

Pentose and glucuronate interconversions
- 2,5-Dioxopentanoate + H2O + NADP <-> NADPH + 2-Oxoglutarate + 2 H+ in the cytosol. 2,5-dioxopentanoate:NADP+ 5-oxidoreductase (EC 1.2.1.26, 1.2.1.3), encoded by bqu:BQ02840.
- UTP + Glucose-1-phosphate <-> UDP-glucose + PPi in the cytosol. GALU (EC 2.7.7.9), encoded by bqu:BQ01640.

Glycerolipid metabolism
- D-Glyceraldehyde + H2O + NAD -> Glycerate + NADH + 2 H+ in the cytosol. D-Glyceraldehyde:Nad+ Oxidoreductase (EC 1.2.1.3), encoded by bqu:BQ02840.
- Glycerol-3-phosphate + H2O -> Glycerol + Phosphate in the cytosol. Sn-Glycerol-3-Phosphate Phosphohydrolase (EC 3.1.3.21), encoded by ica:Intca_1564.

Ascorbate and aldarate metabolism
- Glucurone + 2 H2O + NAD <-> D-Glucarate + NADH + 3 H+ in the cytosol. D-Glucuronolactone:NAD+ oxidoreductase (EC 1.2.1.3), encoded by bqu:BQ02840.

Benzoate degradation
- NADH + O2 + H+ + Benzoate -> cis-1,2-dihydroxybenzoate + NAD in the cytosol. benzoate 1,2-dioxygenase (EC 1.14.12.10), encoded by hoh:Hoch_5279.
- NADPH + O2 + H+ + Benzoate -> NADP + cis-1,2-dihydroxybenzoate in the cytosol. rxn03898 (EC 1.14.12.10), encoded by hoh:Hoch_5279.

Carbon fixation in photosynthetic organisms
- D-fructose-6-phosphate + Glyceraldehyde3-phosphate <-> D-Xylulose5-phosphate + D-Erythrose4-phosphate in the cytosol. Transketolase, Putative (EC 2.2.1.1), encoded by bqu:BQ12020.
- Glycerone-phosphate + D-Erythrose4-phosphate <-> Sedoheptulose 1,7-bisphosphate in the cytosol. Sedoheptulose 1,7-Bisphosphate D-Glyceraldehyde-3-Phosphate-Lyase (EC 4.1.2.-, 4.1.2.13), encoded by bqu:BQ11980.

unsaturated, even numbered fatty acid beta-oxidation
- 3-Hydroxybutanoyl-CoA <-> H2O + Crotonyl-CoA in the cytosol. Atech2 (EC 4.2.1.119, 4.2.1.17, 4.2.1.55), encoded by dex:HWD60_13890 or bvn:BVwin_07590.

Biosynthesis of ansamycins
- ribose-5-phosphate + Aminofructose 6-phosphate <-> Iminoerythrose 4-phosphate + Sedoheptulose7-phosphate in the cytosol. 1-deoxy-1-imino-D-erythrose 4-phosphate synthase (EC 2.2.1.1), encoded by bqu:BQ12020.

molybdenum cofactor biosynthesis
- Molybdopterin + ATP <-> 5'-O-{[({[(5aR,8R,9aR)-2-amino-4-oxo-6-sulfanyl-7-sulfido-3,5,5a,8,9a,10-hexahydro-4H-pyrano[3,2-g]pteridin-8-yl]methoxy}phosphinato)oxy]phosphinato}adenosine + PPi in the cytosol. ATP:molybdopterin adenylyltransferase (EC 2.7.7.75), encoded by rpne:NCTC8284_03738.
- Molybdate + 5'-O-{[({[(5aR,8R,9aR)-2-amino-4-oxo-6-sulfanyl-7-sulfido-3,5,5a,8,9a,10-hexahydro-4H-pyrano[3,2-g]pteridin-8-yl]methoxy}phosphinato)oxy]phosphinato}adenosine + H+ <-> Mo-molybdopterin + H2O + AMP in the cytosol. Adenylyl-Molybdopterin:Molybdate Molybdate Transferase (Amp-Forming) (EC 2.10.1.1), encoded by iva:Isova_2221 or aai:AARI_04680.

Biosynthesis of unsaturated fatty acids
- 3-Oxostearoyl-CoA + NADPH + H+ <-> 3-Hydroxystearoyl-CoA + NADP in the cytosol. rxn07573 (EC 1.1.1.-), encoded by ncz:NCTC10294_01786 or tti:THITH_04725 or bqu:BQ04530.

pyruvate fermentation to acetate and lactate I
- NAD + CoA + Pyruvate <-> NADH + CO2 + Acetyl-CoA in the cytosol. Pyruvate Dehydrogenase (EC 1.2.1.-, 1.2.1.M10, 1.2.4.1), encoded by bqu:BQ04920 or bqu:BQ04930 or bqu:BQ04910 or bqu:BQ13400 or bqu:BQ04940.

Starch and sucrose metabolism
- beta-D-Glucose + Glucose-1-phosphate -> beta-Cellobiose + Phosphate in the cytosol. Cellobiose:Phosphate Alpha-D-Glucosyltransferase (EC 2.4.1.20), encoded by zmp:Zymop_0646.
- UDPglucuronate <-> UDPgalacturonate in the cytosol. UDP glucuronic epimerase (EC 5.1.3.6), encoded by deo:CAY53_10930.

Lipoic acid metabolism
- Apoprotein + Octanoyl-ACP <-> Protein N6-(octanoyl)lysine + H+ + ACP in the cytosol. octanoyl-[acp]:protein N6-octanoyltransferase (EC 2.3.1.181), encoded by pah:Poras_1205 or bqu:BQ06600.

Streptomycin biosynthesis
- Inositol 3-phosphate + H2O -> Phosphate + L-Inositol in the cytosol. Myo-Inositol-1(Or 4)-Monophosphatase (EC 3.1.3.25), encoded by bqu:BQ11950 or hne:HNE_1365 or bqu:BQ02520.

cyanate degradation
- H+ + H2CO3 <-> H2O + CO2 in the cytosol. Carbonic acid hydro-lyase (EC 4.2.1.1), encoded by bhe:BH16050 or bals:HWV54_03640.

Geraniol degradation
- (2E)-5-Methylhexa-2,4-dienoyl-CoA + H2O <-> 3-Hydroxy-5-methylhex-4-enoyl-CoA in the cytosol. 3-hydroxy-5-methylhex-4-enoyl-CoA hydro-lyase (EC 4.2.1.-, 4.2.1.17), encoded by bvn:BVwin_07590.

Propanoate metabolism
- Propionate + ATP -> Propionyladenylate + PPi in the cytosol. ATP:propanoate adenyltransferase (EC 6.2.1.1, 6.2.1.17), encoded by bqu:BQ12330.
- CoA + Propionyladenylate <-> AMP + H+ + Propionyl-CoA in the cytosol. Propionyladenylate:Coa Propionyltransferase (EC 6.2.1.1, 6.2.1.17), encoded by bqu:BQ12330.

beta-alanine biosynthesis II
- ATP + CoA + Propionate -> PPi + AMP + H+ + Propionyl-CoA in the cytosol. Propionate--Coa Ligase (EC 6.2.1.1, 6.2.1.17), encoded by bqu:BQ12330.

Aminoacyl-tRNA biosynthesis
- Glu-tRNA(Gln) + H2O + ATP + L-Glutamine <-> Gln-tRNA(Gln) + ADP + Phosphate + L-Glutamate + H+ in the cytosol. Glu-Trna(Gln):L-Glutamine Amido-Ligase(Adp-Forming) (EC 6.3.5.7), encoded by bqu:BQ07280 or bqu:BQ06350 or bqu:BQ06340.
- Asn-tRNA(Asn) + ADP + Phosphate + L-Glutamate + 2 H+ <-> Asp-tRNA(Asn) + H2O + ATP + L-Glutamine in the cytosol. Asp-tRNA(Asn):L-glutamine amido-ligase (ADP-forming) (EC 6.3.5.6), encoded by bqu:BQ07280 or bqu:BQ06350 or bqu:BQ06340.

D-Alanine metabolism
- L-Alanine <-> D-Alanine in the cytosol. ALAR (EC 5.1.1.1), encoded by bqu:BQ10100.
- ATP + 2 D-Alanine -> ADP + Phosphate + H+ + Ala-Ala in the cytosol. ALAALAr (EC 6.3.2.4), encoded by bqu:BQ08830 or mmn:midi_01206.

Chlorocyclohexane and chlorobenzene degradation
- H2O + Chloroacetic acid <-> Glycolate + H+ + Cl- in the cytosol. Chloroacetic acid halidohydrolase (EC 3.8.1.2, 3.8.1.3), encoded by mhey:H2LOC_016615.

Kdo transfer to lipid IVA III (Chlamydia)
- CMP-KDO + kdo2-lipid iva <-> Kdo3-lipid IVA + CMP + H+ in the cytosol. Cmp-3-Deoxy-D-Manno-Oct-2-Ulosonate:(Kdo)2-Lipid Iva 3-Deoxy-D-Manno-Oct-2-Ulosonate Transferase [(2->8) Glycosidic Bond-Forming] (EC 2.4.99.14), encoded by bqu:BQ02540.

C5-Branched dibasic acid metabolism
- Itaconate + ATP + CoA <-> Itaconyl-CoA + ADP + Phosphate in the cytosol. Itaconate--CoA ligase (ADP-forming) (EC 6.2.1.5), encoded by bqu:BQ13430 or bqu:BQ13440.

Dioxin degradation
- SALC + NADH + O2 + 2 H+ -> Catechol + H2O + NAD + CO2 in the cytosol. Salicylate Nadh Oxygen Oxidoreductase 1 Hydroxylating Decarboxylating (EC 1.14.13.1), encoded by bqu:BQ07610.

Polycyclic aromatic hydrocarbon degradation
- 1-Hydroxy-2-naphthoate + NADH + O2 + 2 H+ -> 1,2-Naphthalenediol + H2O + NAD + CO2 in the cytosol. 1-Hydroxy-2-Naphthoate,Nadh:Oxygen Oxidoreductase (2-Hydroxylating, Decarboxylating) (EC 1.14.13.1, 1.14.13.135), encoded by bqu:BQ07610.

Biosynthesis of vancomycin group antibiotics
- dTDP 1-ester with (6R)-5,6-dihydro-4-hydroxy-6-methyl-5-oxo-2H-pyran + Pyridoxamine phosphate <-> dTDP-3-amino-2,3,6-trideoxy-D-threo-hexopyranos-4-ulose + Pyridoxal phosphate in the cytosol. rxn04480, encoded by ngv:CDO52_02790.

Polyketide sugar unit biosynthesis
- dTDP-3-oxo-4,6-dideoxy-D-glucose + L-Glutamate <-> dTDP-3-amino-3,4,6-trideoxy-D-glucose + 2-Oxoglutarate in the cytosol. Dtdp-3-Amino-3,4,6-Trideoxy-D-Glucose:2-Oxoglutarate Aminotransferase (EC 2.6.1.-), encoded by ngv:CDO52_02790.

superpathway of cytosolic glycolysis (plants), pyruvate dehydrogenase and TCA cycle
- NAD + CoA + 2-Oxoglutarate <-> NADH + CO2 + Succinyl-CoA in the cytosol. 2-Oxoglutarate dehydrogenase complex (EC 1.2.1.M9, 1.2.4.2, 1.8.1.4), encoded by bqu:BQ13420 or bqu:BQ13400 or bqu:BQ13410 or bqu:BQ04940.

Sphingolipid metabolism
- Sulfatide + H2O <-> Sulfate + H+ + Cerebroside in the cytosol. Sulfatide sulfohydrolase (EC 3.1.6.1, 3.1.6.8), encoded by vir:X953_15095.
- Cerebroside + 5-acetamido-3,5-dideoxy-D-glycero-beta-D-galacto-non-2-ulopyranosonate <-> GM4 + H2O in the cytosol. Acylneuraminyl hydrolase (EC 3.2.1.18), encoded by bhud:A6A11_05640.

Steroid hormone biosynthesis
- Estrone 3-sulfate + H2O -> Estrone + Sulfate + H+ in the cytosol. Estrone 3-sulfate sulfohydrolase (EC 3.1.6.1, 3.1.6.2), encoded by vir:X953_15095.

superpathway of (Kdo)2-lipid A biosynthesis
- D-Ribulose5-phosphate <-> D-Arabinose5-phosphate in the cytosol. D-Arabinose-5-Phosphate Aldose-Ketose-Isomerase (EC 5.3.1.13), encoded by bqu:BQ01650.

glycerol degradation V
- Glycerone + Phosphoenolpyruvate -> Pyruvate + Glycerone-phosphate in the cytosol. Phosphoenolpyruvate:glycerone phosphotransferase (EC 2.7.1.121), encoded by arca:HC352_05765.

Tyrosine metabolism
- 3,4-Dihydroxymandelaldehyde + NADH + H+ <-> 3,4-Dihydroxyphenylethyleneglycol + NAD in the cytosol. 3,4-Dihydroxyphenylglycolaldehyde Reductase (EC 1.1.1.1), encoded by bqu:BQ05280.

Retinol metabolism
- Retinol + NAD <-> Retinal + NADH + H+ in the cytosol. Retinol Dehydrogenase (EC 1.1.1.1, 1.1.1.105), encoded by bqu:BQ05280.

superpathway of seleno-compound metabolism
- O-Acetyl-L-serine + Selenide <-> Selenocysteine + Acetate in the cytosol. O3-Acetyl-L-serine acetate-lyase (adding hydrogen sulfide) (EC 2.5.1.47), encoded by thap:FNC98_15825.

Ether lipid metabolism
- Plasmenylethanolamine + H2O <-> 2-Acyl-1-(1-alkenyl)-sn-glycero-3-phosphate + H+ + Aminoethanol in the cytosol. R07385 (EC 3.1.4.4), encoded by prb:X636_23710.

Sulfur metabolism
- H2O + Homocysteine -> NH3 + H+ + 2-Oxobutyrate + H2S in the cytosol. L-Homocysteine Hydrogen-Sulfide-Lyase (Deaminating; 2-Oxobutanoate-Forming) (EC 4.4.1.2), no gene assigned.

nitrate reduction I (denitrification)
- Nitrite [extracellular] + Nitrate [extracellular] <-> Nitrate [cytosol] + Nitrite [cytosol]. Trans-Rxn0-239.Cp, no gene assigned.

L-methionine biosynthesis IV (archaea)
- 3 H+ + H2S + L-Aspartate4-semialdehyde + 2 Reduced-ferredoxins <-> H2O + Homocysteine + 2 Oxidized-ferredoxins in the cytosol. rxn41427_c (EC 2.8.1.m), no gene assigned.

L-proline biosynthesis II (from arginine)
- H2O + 2 H+ + Citrulline <-> CO2 + NH3 + Ornithine in the cytosol. L-Citrulline N5-carbamoyldihydrolase (EC 3.5.1.20), no gene assigned.

iron reduction and absorption
- 2 Fe2+ [extracellular] <-> 2 Fe2+ [cytosol]. RXN-9458.ce, no gene assigned.

archaetidylserine and archaetidylethanolamine biosynthesis
- (2S)-2,3-bis{[(3R,7R,11R)-3,7,11,15-tetramethylhexadecyl]oxy}propyl phosphate + 8 NAD(P)+ <-> 2,3-Bis-O-(geranylgeranyl)glycerol 1-phosphate + 8 H+ + 8 NADH-P-OR-NOP in the cytosol. rxn46348_c (EC 1.3.1.101), no gene assigned.
- 16 Oxidized-ferredoxins + (2S)-2,3-bis{[(3R,7R,11R)-3,7,11,15-tetramethylhexadecyl]oxy}propyl phosphate <-> 16 H+ + 2,3-Bis-O-(geranylgeranyl)glycerol 1-phosphate + 16 Reduced-ferredoxins in the cytosol. rxn45744_c, no gene assigned.

pyrimidine deoxyribonucleosides salvage
- CTP + Deoxycytidine <-> H+ + CDP + dCMP in the cytosol. Ara-C Kinase (EC 2.7.1.74), no gene assigned.

superpathway of fatty acid biosynthesis initiation (E. coli)
- Malonyl-acyl-carrierprotein- <-> CO2 + Acetyl-ACP in the cytosol. Malonyl-[Acyl-Carrier-Protein] Carboxy-Lyase (EC 2.3.1.-, 2.3.1.41, 4.1.1.-), no gene assigned.

L-lysine biosynthesis I
- Pyruvate + L-Aspartate4-semialdehyde -> Dihydrodipicolinate + 2 H2O + H+ in the cytosol. L-Aspartate-4-Semialdehyde Hydro-Lyase (Adding Pyruvate And Cyclizing) (EC 4.2.1.52), no gene assigned.

nitrite-dependent anaerobic methane oxidation
- 2 NO <-> O2 + N2 in the cytosol. R09996, no gene assigned.

nitrogen fixation I (ferredoxin)
- 16 H2O + 16 ATP + N2 + 8 Reduced-ferredoxins <-> 16 ADP + 16 Phosphate + 2 NH3 + 6 H+ + H2 + 8 Oxidized-ferredoxins in the cytosol. NITROGENASE-RXN (EC 1.18.6.1), no gene assigned.

assimilatory sulfate reduction II
- 3 H2O + H2S + 6 Oxidized-ferredoxins <-> 6 H+ + Sulfite + 6 Reduced-ferredoxins in the cytosol. SULFITE-REDUCTASE-FERREDOXIN-RXN (EC 1.8.7.1), no gene assigned.